AGORA2 Helicobacter pylori N6: Biotin metabolism
Organism: Helicobacter pylori N6
8 reactions and 8 genes.
Reactions are grouped by the subsystem they have in other AGORA2 strains.

- L-alanine + proton + Pimeloyl-CoA <=> 8-Amino-7-oxononanoate + Carbon dioxide + Coenzyme A in the cytoplasm. 8-amino-7-oxononanoate synthase (EC 2.3.1.47), no gene assigned.
- 8-Amino-7-oxononanoate + S-Adenosyl-L-methionine <=> S-Adenosyl-4-methylthio-2-oxobutanoate + 7,8-Diaminononanoate in the cytoplasm. adenosylmethionine-8-amino-7-oxononanoate transaminase (EC 2.6.1.62), encoded by 102616.3.264.peg.
- ATP + Carbon dioxide + 7,8-Diaminononanoate => ADP + Dethiobiotin + 3 proton + hydrogenphosphate in the cytoplasm. dethiobiotin synthase (EC 6.3.3.3), encoded by 102616.3.961.peg.
- S-Adenosyl-L-methionine + Dethiobiotin + Sulfur => Biotin + 5-Deoxyadenosine + proton + L-methionine in the cytoplasm. Biotin synthase (EC 2.8.1.6), encoded by 102616.3.1418.peg.
- d-biotin d-sulfoxide + proton + Nicotinamide adenine dinucleotide - reduced => Biotin + Water + Nicotinamide adenine dinucleotide in the cytoplasm. Biotin sulfoxide reductase (EC 1.-.-.-), encoded by HPN6_RS02685 or HPN6_RS02680 or WP_029703936.1.
- d-biotin d-sulfoxide + proton + Nicotinamide adenine dinucleotide phosphate - reduced => Biotin + Water + Nicotinamide adenine dinucleotide phosphate in the cytoplasm. Biotin sulfoxide reductase (EC 1.-.-.-), encoded by WP_029703936.1 or HPN6_RS02685 or HPN6_RS02680.
- Holocarboxylase (biotin covalent bound to Lys residue of apoC) + ATP + Bicarbonate => ADP + Carboxybiotin-carboxyl-carrier protein + proton + hydrogenphosphate in the cytoplasm. biotin-carboxyl-carrier-protein:carbon-dioxide ligase (ADP-forming), encoded by unknown genes and HPN6_RS03995 and unknown gene.
- S-Adenosyl-L-methionine + Malonyl-CoA => S-Adenosyl-L-homocysteine + Malonyl-CoA methyl ester in the cytoplasm. Malonyl-CoA methyltransferase BioC (EC 2.1.1.197), encoded by 102616.3.1631_2.peg.